One subsystem of Pantoea.dispersa_9_model (LanCong07/maize), a genome-scale metabolic model of Pantoea dispersa: 14 reactions and 8 genes.
The model file names no subsystems; reactions are grouped by the subsystem or pathway that their identifiers have in BiGG, VMH, KEGG or MetaCyc, so a group may be only a fragment of its pathway.

- ADP [cytosol] + 4 H+ [periplasm] + Phosphate [cytosol] <-> ATP [cytosol] + H2O [cytosol] + 3 H+ [cytosol]. ATP synthase (four protons for one ATP) (periplasm) (EC 3.6.3.14), no gene assigned.
- 2 H+ [cytosol] + 0.5 O2 [cytosol] + Ubiquinol-8 [cytosol] -> H2O [cytosol] + 2 H+ [periplasm] + Ubiquinone-8 [cytosol]. Cytochrome oxidase bd (ubiquinol-8: 2 protons) (periplasm), encoded by bin2_fa_20.
- Formate [periplasm] + 2 H+ [cytosol] + Ubiquinone-8 [cytosol] -> CO2 [periplasm] + H+ [periplasm] + Ubiquinol-8 [cytosol]. Formate dehydrogenase (quinone-8) (periplasm), encoded by bin2_fa_45.
- Formate [periplasm] + 2 H+ [cytosol] + Menaquinone 8 [cytosol] -> CO2 [periplasm] + H+ [periplasm] + Menaquinol 8 [cytosol]. Formate Dehydrogenase (menaquinone-8) (periplasm), encoded by bin2_fa_45.
- D-Glucose [periplasm] + H2O [periplasm] + Ubiquinone-8 [cytosol] -> D-Gluconate [periplasm] + H+ [periplasm] + Ubiquinol-8 [cytosol]. Glucose dehydrogenase (ubiquinone-8 as acceptor) (periplasm), encoded by bin2_fa_47.
- 4 H+ [cytosol] + Nicotinamide adenine dinucleotide - reduced [cytosol] + Ubiquinone-8 [cytosol] -> 3 H+ [periplasm] + Nicotinamide adenine dinucleotide [cytosol] + Ubiquinol-8 [cytosol]. NADH dehydrogenase (ubiquinone-8 & 3 protons) (periplasm) (EC 1.6.5.3), encoded by bin2_fa_61.
- 4 H+ [cytosol] + Menaquinone 8 [cytosol] + Nicotinamide adenine dinucleotide - reduced [cytosol] -> 3 H+ [periplasm] + Menaquinol 8 [cytosol] + Nicotinamide adenine dinucleotide [cytosol]. NADH dehydrogenase (menaquinone-8 & 3 protons) (periplasm) (EC 1.6.5.3), encoded by bin2_fa_61.
- 2-Demethylmenaquinone 8 [cytosol] + 4 H+ [cytosol] + Nicotinamide adenine dinucleotide - reduced [cytosol] -> 2-Demethylmenaquinol 8 [cytosol] + 3 H+ [periplasm] + Nicotinamide adenine dinucleotide [cytosol]. NADH dehydrogenase (demethylmenaquinone-8 & 3 protons) (periplasm) (EC 1.6.5.3), encoded by bin2_fa_61.
- Nicotinamide adenine dinucleotide + Nicotinamide adenine dinucleotide phosphate - reduced -> Nicotinamide adenine dinucleotide - reduced + Nicotinamide adenine dinucleotide phosphate in the cytosol. NAD transhydrogenase (EC 1.6.1.1, 1.6.1.2, 1.6.1.3), encoded by bin2_fa_14.
- 5 H+ + 3 Nicotinamide adenine dinucleotide - reduced + Nitrite -> 2 H2O + 3 Nicotinamide adenine dinucleotide + Ammonium in the cytosol. Nitrite Reductase (NADH) (EC 1.7.1.15, 1.7.1.4), encoded by bin2_fa_35 or bin2_fa_5.
- ATP + Phosphate -> ADP + Diphosphate in the cytosol. Polyphosphate kinase, encoded by bin2_fa_71.
- ATP + Diphosphate -> ADP + Inorganic triphosphate in the cytosol. Polyphosphate kinase, encoded by bin2_fa_71.
- 2 H+ [periplasm] + Nicotinamide adenine dinucleotide - reduced [cytosol] + Nicotinamide adenine dinucleotide phosphate [cytosol] -> 2 H+ [cytosol] + Nicotinamide adenine dinucleotide [cytosol] + Nicotinamide adenine dinucleotide phosphate - reduced [cytosol]. NAD(P) transhydrogenase (periplasm) (EC 1.6.1.1), encoded by bin2_fa_14.
- H+ + Nicotinamide adenine dinucleotide phosphate - reduced + Oxidized thioredoxin -> Nicotinamide adenine dinucleotide phosphate + Reduced thioredoxin in the cytosol. Thioredoxin reductase (NADPH) (EC 1.6.4.5, 1.8.1.9), no gene assigned.

Genes: bin2_fa_20, bin2_fa_45, bin2_fa_47, bin2_fa_61, bin2_fa_14, bin2_fa_35, bin2_fa_5, bin2_fa_71

Subsystem: Oxidative Phosphorylation